One subsystem of 382_genome (pavan-kumar-s/community_modelling), a genome-scale metabolic model of an organism or community that the file does not name: 3 reactions and 1 gene.

1. N-Acetylneuraminate pyruvate-lyase (N-acetyl-D-mannosamine-forming), EC 4.1.3.3
   Neu5Ac <-> Pyruvate + N-Acetyl-D-mannosamine  (cytosol)
   Genes: NODE_1_1911476_1910604

2. N-Acetylneuraminate pyruvate-lyase (N-acetyl-D-mannosamine-forming), EC 4.1.3.3
   5-acetamido-3,5-dideoxy-D-glycero-alpha-D-galacto-non-2-ulopyranosonate <-> Pyruvate + N-Acetyl-D-mannosamine  (cytosol)
   Genes: NODE_1_1911476_1910604

3. N-Acetylneuraminate pyruvate-lyase (N-acetyl-D-mannosamine-forming), EC 4.1.3.3
   5-acetamido-3,5-dideoxy-D-glycero-beta-D-galacto-non-2-ulopyranosonate <-> Pyruvate + N-Acetyl-D-mannosamine  (cytosol)
   Genes: NODE_1_1911476_1910604

Subsystem: N-acetylneuraminate and N-acetylmannosamine degradation II